Reactions with no subsystem in an organism or community that the file does not name (part 22 of 24)
Subsystem of metaCycRxns (SysBioChalmers/RAVEN), a genome-scale metabolic model of an organism or community that the file does not name. It holds 6815 reactions.

reaction | equation | compartment | EC | gene rule | PMID
RXN0-5129 | dTDP-rhamnose + Lipopolysaccharides => CPD0-944 + dTDP | several | - | - | -
chorismate pyruvate-hydrolase | Chorismate + H2O => (3R,4R)-3,4-dihydroxy-3,4-dihydrobenzoate + Pyruvate | several | 3.3.2.13 | - | -
2-amino-2-deoxy-D-gluconate ammonia-lyase | Glucosaminate => 2-keto-3-deoxygluconate + NH3 | several | 4.3.1.9 | - | -
D-gamma-glutamyl transpeptidase | D-GLUTAMYL-PEPTIDE + D-Glutamine => 5-D-Glutamyl-D-glutamyl-peptide + NH3 | several | 2.3.2.1 | - | -
MJ0883 (gene name) | Guanine37-in-tRNA + S-Adenosyl-L-methionine => S-Adenosyl-homocysteine + H+ + an N1-methylguanine37 in tRNA | several | 2.1.1.228 | - | -
Potassium uptake | => | several | - | - | -
1,6-alpha-D-glucan isomaltohydrolase | DEAE-dextran + H2O => n CPD-1243 | several | 3.2.1.94 | - | -
Feruloyl-CoA:quinate O-(hydroxycinnamoyl)transferase | Feruloyl-CoA + Quinate <=> CoA + O-Feruloylquinate | several | 2.3.1.99 | - | -
RXN-16322 | 3-aci-Nitropropanoate + O2 => 3-Oxopropanoate + Nitrite + Unspecified-Degradation-Products | several | 1.13.12.16 | - | -
maltoseMaltotriose transport via diffusion (extracellular to periplasm) irreversible | => | several | - | - | 14704427
RXN-20115 | 14-Demethyllanosterol + 3 NADH + 3 O2 + 2 H+ => 3beta-hydroxy-4alpha-methyl-5alpha-cholesta-8,24-diene-4beta-carboxylate + 3 NAD + 4 H2O | several | - | - | -
RXN-15695 | Lovastatin + H2O => (3R,5R)-7-[(1S,2S,6R,8S,8aR)-2,6-dimethyl-8-{[(2S)-2-methylbutanoyl]oxy}-1,2,6,7,8,8a-hexahydronaphthalen-1-yl]-3,5-dihydroxyheptanoate + H+ | several | - | - | -
beta-2-acetamido-3-O-(D-1-carboxyethyl)-2-deoxy-D-glucoside acetamidodeoxyglucohydrolase | O-[-2-acetamido-3-O-(D-1-carboxyethyl)-2-deoxy-beta-D-glucopyranosyl]-2-deoxy-D-glucose + H2O => N-Acetyl-D-glucosamine + N-Acetylmuramate | several | 3.2.1.92 | - | -
NSP I | Nucleotides + H2O => Nucleosides + Phosphate | several | 3.1.3.31 | - | -
L-glutamate transport via diffusion (extracellular to periplasm) | => | several | - | - | -
RXN-17624 | E-but-2-ene + NADH + O2 + H+ <=> E-2R,3R-epoxybutane + NAD + H2O | several | 1.14.13.69 | - | 19430773
RXN-8607 | Farnesyldiphosphate => rotundene + PPi | several | - | - | -
AldO | O2 + Alditol => Aldoses + H2O2 | several | 1.1.3.41 | - | -
RXN0-1684.ce | => | several | - | - | -
RXN-8606 | Farnesyldiphosphate => Cyperene + PPi | several | - | - | -
ACH3-RXN.cv | => | several | - | - | -
RXN-17623 | 1-butene + NADH + O2 + H+ <=> 1,2-Epoxybutane + NAD + H2O | several | 1.14.13.69 | - | 19430773
RXN-15693 | (3R,5R)-3,5-dihydroxy-7-[(1R,2R,3S,6R,8aR)-3-hydroxy-2,6-dimethyl-1,2,3,5,6,7,8,8a-octahydronaphthalen-1-yl]heptanoate + H+ <=> 3alpha-hydroxy-3,5-dihydromonacolin L lactone + H2O | several | - | - | -
ornithine transport via diffusion (extracellular to periplasm) | => | several | - | - | -
(2E,6E)-farnesyl-diphosphate diphosphate-lyase (cyclizing, valerena-4,7(11)-diene-forming) | Farnesyldiphosphate => (4S,7R,7aR)-3,7-Dimethyl-4-(2-methylprop-1-en-1-yl)-2,4,5,6,7,7a-hexahydro-1H-indene + PPi | several | 4.2.3.139 | - | 22776156
RXN-8603 | Farnesyldiphosphate => alpha-Ylangene + PPi | several | - | - | -
arabinogalactan 4-beta-D-galactanohydrolase | AGI + n WATER => n a-galctotetrose | several | 3.2.1.89 | - | -
aldose 1-epimerase | <=> | several | 2.4.2.5 | - | -
RXN-17621 | 1-methyl-1-propanol + NADPH + O2 + H+ => 1-buten-3-ol + NADP + 2 H2O | several | 1.14.19.48 | - | 22194447
(RS)-norcoclaurine 6-O-methyltransferase | (R)-Norcoclaurine + S-Adenosyl-L-methionine => S-Adenosyl-homocysteine + H+ + Machiline | several | 2.1.1.128 | - | -
2,3-diaminopropanoate ammonia-lyase | 2-amino-3-ammoniopropanoate + H2O => 2 NH3 + Pyruvate | several | 4.3.1.15 | - | -
RXN-8602 | Farnesyldiphosphate => beta-ylangene + PPi | several | - | - | -
23S rRNA (cytosine1962-C5)-methyltransferase | 23S-rRNA-cytosine-1962 + S-Adenosyl-L-methionine => 23S-rRNA-5-methylcytosine1962 + S-Adenosyl-homocysteine + H+ | several | 2.1.1.191 | - | -
Malate transport via diffusion (extracellular to periplasm) | => | several | - | - | -
S-acylglutathione hydrolase | S-ACYLGLUTATHIONE + H2O => Carboxylates + GSH + H+ | several | 3.1.2.7 | - | -
RXN-20106 | a 3beta-hydroxy-4,4-dimethylsteroid + NADH + O2 + H+ => a 3beta-hydroxy-4beta-hydroxymethyl-4alpha-methylsteroid + NAD + H2O | several | - | - | -
RXN-20107 | a 3beta-hydroxy-4beta-hydroxymethyl-4alpha-methylsteroid + NADH + O2 + H+ => a 3beta-hydroxy-4beta-formyl-4alpha-methylsteroid + NAD + 2 H2O | several | - | - | -
RXN-20108 | a 3beta-hydroxy-4beta-formyl-4alpha-methylsteroid + NADH + O2 => a 3beta-hydroxy-4alpha-methylsteroid-4beta-carboxylate + NAD + H2O | several | - | - | -
(+)-sativene synthase | Farnesyldiphosphate => (+)-sativene + PPi | several | 4.2.3.129 | - | -
Aerobacter-capsular-polysaccharide galactohydrolase | H2O => Gal-1->2-(GlcUA-1->2)-Man-1->3-Gal | several | 3.2.1.87 | - | -
23S rRNA (uracil1939-C5)-methyltransferase | 23S-rRNA-uracil-1939 + S-Adenosyl-L-methionine => 23S-rRNA 5-methyluridine + S-Adenosyl-homocysteine + H+ | several | 2.1.1.190 | - | -
RXN-16312 | 2 4-hydroxy-3,5-dimethoxybenzaldehyde azine + O2 => 2 TMAMQ + 2 H2O | several | - | - | -
RXN-17620 | 2-Propanol + NADPH + O2 + H+ => 1,2-Propanediol + NADP + H2O | several | 1.14.13.229 | - | 22433853
RXN-20105 | a 3beta-hydroxy-4,4-dimethylsteroid + 3 NADH + 3 O2 + 2 H+ => a 3beta-hydroxy-4alpha-methylsteroid-4beta-carboxylate + 3 NAD + 4 H2O | several | - | - | -
RXN-8600 | Farnesyldiphosphate => (+)-alpha-bulgarene + PPi | several | - | - | -
23S rRNA (uracil747-C5)-methyltransferase | 23S-rRNA-uracil-747 + S-Adenosyl-L-methionine => 23S-rRNA-5-methyluracil747 + S-Adenosyl-homocysteine + H+ | several | 2.1.1.189 | - | -
RXN-15691 | (3R,5R)-7-[(1S,2S,4aR,6R,8aS)-2,6-dimethyl-1,2,4a,5,6,7,8,8a-octahydronaphthalen-1-yl]-3,5-dihydroxyheptanoate + H+ <=> Dihydromonacolin L + H2O | several | - | - | -
(2E,6E)-farnesyl-diphosphate diphosphate-lyase (cyclizing, (+)-epi-alpha-bisabolol-forming) | Farnesyldiphosphate + H2O => (+)-epi-alpha-Bisabolol + PPi | several | 4.2.3.138 | - | 22867794
(2E,6E)-farnesyl-diphosphate diphosphate-lyase (cyclizing, alpha-muurolene-forming) | Farnesyldiphosphate => (+)-alpha-Muurolene + PPi | several | 4.2.3.125 | - | -
3.2.1.84-RXN | H2O => D-Glucose | several | 3.2.1.84 | - | -
23S rRNA (guanine748-N1)-methyltransferase | 23S-rRNA-guanine-748 + S-Adenosyl-L-methionine => 23S-rRNA-N1-methylguanine748 + S-Adenosyl-homocysteine + H+ | several | 2.1.1.188 | - | -
flavanone lyase (decyclizing) | Chalcones <=> 2,3-dihydro-2-phenyl-4H-1-benzopyran-4-one | several | 5.5.1.6 | - | -
RXN-19646 | 2,3-dihydro-2-phenyl-4H-1-benzopyran-4-one + O2 + Red-NADPH-Hemoprotein-Reductases => Flavones + Flavin + 2 H2O | several | 1.14.19.76 | - | -
RXN-19645 | 2,3-dihydro-2-phenyl-4H-1-benzopyran-4-one + O2 + Red-NADPH-Hemoprotein-Reductases => 2-Hydroxyflavanones + Flavin + H2O | several | 1.14.14.162 | - | 20647377
RXN-18731 | 2-Hydroxyflavanones <=> Open-tautomer-2-hydroxyflavanones | several | - | - | -
RXN-18732 | UDP-glucose + Open-tautomer-2-hydroxyflavanones => 3-C-gluc-tautomer-2-hydroxyflavanones + H+ + UDP | several | 2.4.1.360 | - | 19411659
RXN-18755 | 3-C-gluc-tautomer-2-hydroxyflavanones => 8-C-glucosyl-flavone + H+ + H2O | several | - | - | 19411659
RXN-18754 | 3-C-gluc-tautomer-2-hydroxyflavanones => CPD-20048 + H+ + H2O | several | - | - | 19411659
RXN-13192 | 2,3-dihydro-2-phenyl-4H-1-benzopyran-4-one + 2 O2 + 2 Red-NADPH-Hemoprotein-Reductases => 3-5-Dihydroxy-Flavanones + 2 Flavin + 2 H2O | several | 1.14.14.81 | - | -
flavonone 3prime-hydroxylase | 2,3-dihydro-2-phenyl-4H-1-benzopyran-4-one + O2 + Red-NADPH-Hemoprotein-Reductases => 3-Hydroxy-Flavanones + Flavin + H2O | several | - | - | -
3' hydroxy flavanone 5prime-hydroxylase | 3-Hydroxy-Flavanones + O2 + Red-NADPH-Hemoprotein-Reductases => 3-5-Dihydroxy-Flavanones + Flavin + H2O | several | - | - | -
RXN-17676 | 2,3-dihydro-2-phenyl-4H-1-benzopyran-4-one + NADPH + H+ => Flavan-4-ols + NADP | several | 1.1.1.234 | - | -
UDP-glucose:flavanone 7-O-beta-D-glucosyltransferase | UDP-glucose + 2,3-dihydro-2-phenyl-4H-1-benzopyran-4-one => FLAVANONE-7-O-GLUCOSIDES + UDP | several | 2.4.1.185 | - | -
(2E,6E)-farnesyl-diphosphate diphosphate-lyase (cyclizing, (E)-2-epi-beta-caryophyllene-forming) | Farnesyldiphosphate => (1R,4E,9R)-4,11,11-trimethyl-8-methylidenebicyclo[7.2.0]undec-4-ene + PPi | several | 4.2.3.137 | - | 22908266
RXN-17619 | 1,1-dimethyl-1-propanol + NADPH + O2 + H+ => 1,1-Dimethyl-2-propen-1-ol + NADP + 2 H2O | several | 1.14.19.48 | - | 22194447
alpha-linolenate:oxygen (10S)-oxidoreductase | Linolenate + O2 => (8E,10S,12Z,15Z)-10-hydroperoxyoctadec-8,12,15-trienoate | several | 1.13.11.77 | - | -
RXN-8597 | Farnesyldiphosphate => (+)-beta-bulgarene + PPi | several | - | - | -
16S rRNA (uracil1498-N3)-methyltransferase | 16S rRNA uracil + S-Adenosyl-L-methionine => 16S rRNA containing N3-methylated uridine + S-Adenosyl-homocysteine + H+ | several | 2.1.1.193 | - | -
ATP:taurocyamine N-phosphotransferase | ATP + Taurocyamine <=> ADP + N-Phosphotaurocyamine + 2 H+ | several | 2.7.3.4 | - | -
TRANS-RXN0-531 | => | several | - | - | -
alpha-isocumene synthase | Farnesyldiphosphate => (-)-alpha-isocomene + PPi | several | 4.2.3.136 | - | 22682202
RXN-18273 | GTP + coenzyme F420-2 + H+ => F390-G + PPi | several | - | - | -
RXN-8596 | Farnesyldiphosphate <=> (+)-beta-muurolene + PPi | several | - | - | -
23S rRNA (adenine2085-N6)-dimethyltransferase | 23S-rRNA-adenine-2085 + 2 S-Adenosyl-L-methionine => 23S-rRNA-N6-dimethyladenine2085 + 2 S-Adenosyl-homocysteine + 2 H+ | several | 2.1.1.184 | - | -
Cetraxate-benzyl-ester benzylhydrolase | Cetraxate benzyl ester + H2O => Phenylcarbinol + Cetraxate + H+ | several | 3.1.1.70 | - | -
RXN-8595 | Farnesyldiphosphate => (+)-beta-amorphene + PPi | several | - | - | -
23S rRNA (adenine1618-N6)-methyltransferase | 23S-rRNA-adenine-1618 + S-Adenosyl-L-methionine => 23S-rRNA-N6-m-adenine1618 + S-Adenosyl-homocysteine + H+ | several | 2.1.1.181 | - | -
Potassium uptake | => | several | - | - | -
RXN-20096 | 4,4-Dimethyl-5alpha-cholest-7-en-3beta-ol + NADH + O2 + H+ => CPD-21722 + NAD + H2O | several | - | - | -
RXN-20097 | CPD-21722 + NADH + O2 + H+ => 3beta-hydroxy-4alpha-methyl-5alpha-cholest-7-ene-4beta-carbaldehyde + NAD + 2 H2O | several | - | - | -
RXN-20098 | 3beta-hydroxy-4alpha-methyl-5alpha-cholest-7-ene-4beta-carbaldehyde + NADH + O2 => 3beta-hydroxy-4alpha-methyl-5alpha-cholest-7-ene-4beta-carboxylate + NAD + H2O | several | - | - | -
RXN-8594 | Farnesyldiphosphate => (+)-delta-amorphene + PPi | several | - | - | -
16S rRNA (adenine1408-N1)-methyltransferase | 16S -rRNA adenine + S-Adenosyl-L-methionine => 16S-rRNA-N1-methyladenine1408 + S-Adenosyl-homocysteine + H+ | several | 2.1.1.180 | - | -
TRANS-RXNBWI-115447.ce | => | several | - | - | 21175634
RXN-18890 | Copalyl diphosphate => ent-atiserene + PPi | several | 4.2.3.185 | - | -
RXN-8593 | Farnesyldiphosphate => (+)-gamma-bulgarene + PPi | several | - | - | -
16S rRNA (guanine1405-N7)-methyltransferase | 16S-rRNA-guanine-1405 + S-Adenosyl-L-methionine => 16S-rRNA-7-methylguanine1405 + S-Adenosyl-homocysteine | several | 2.1.1.179 | - | -
RXN-18889 | Farnesyldiphosphate + H2O => (1aR,4R,4aR,7bS)-1,1,4,7-tetramethyldecahydro-7aH-cyclopropa[e]azulen-7a-ol + PPi | several | 4.2.3.184 | - | -
(2E,6E)-farnesyl-diphosphate diphosphate-lyase (cyclizing, gamma-muurolene-forming) | Farnesyldiphosphate => (+)-gamma-Muurolene + PPi | several | 4.2.3.126 | - | -
16S rRNA (cytosine1407-C5)-methyltransferase | 16S-rRNA-cytosine1407 + S-Adenosyl-L-methionine => 16S-rRNA-5-O-methylcytosine1407 + S-Adenosyl-homocysteine + H+ | several | 2.1.1.178 | - | -
aldose 1-epimerase | => | several | 2.4.2.6 | - | -
RXN-18888 | (+)-Copalyl diphosphate + H2O => (13alpha)-pimar-15-en-8-ol + PPi | several | 4.2.3.183 | - | -
RXN-20092 | Isoeugenol + O2 => Acetaldehyde + Vanillin | several | 1.13.11.88 | - | -
RXN-8591 | Farnesyldiphosphate => (+)-gamma-amorphene + PPi | several | - | - | -
23S rRNA (pseudouridine1915-N3)-methyltransferase | 23S-rRNA-pseudouridine1915 + S-Adenosyl-L-methionine => 23S-rRNA-N3-methylpseudouridine1915 + S-Adenosyl-homocysteine + H+ | several | 2.1.1.177 | - | -
Oxaloacetate transport | => | several | - | - | 14671011
(2E,6E)-farnesol:NAD+ 1-oxidoreductase | 2-trans,6-trans-Farnesol + NAD <=> 2-trans,6-trans-Farnesal + NADH + H+ | several | 1.1.1.354 | - | 18422649
RXN-18887 | Farnesyldiphosphate + H2O => (+)-(2S,3R,9R)-pristinol + PPi | several | 4.2.3.182 | - | -
RXN-8590 | Farnesyldiphosphate => beta-Cadinene + PPi | several | - | - | -
3.2.1.80-RXN | H2O => FRUCTOSE | several | 3.2.1.153, 3.2.1.80 | - | 4045423, 5244285
N-Hydroxy-4-acetylaminobiphenyl:N-hydroxy-4-aminobiphenyl | N-Hydroxy-4-acetylaminobiphenyl <=> N-Acetoxy-4-aminobiphenyl | several | 2.3.1.56 | - | -
16S rRNA (cytosine967-C5)-methyltransferase | 16S-rRNA-cytosine967 + S-Adenosyl-L-methionine => 16S-rRNA-5-O-methylcytosine967 + S-Adenosyl-homocysteine + H+ | several | 2.1.1.176 | - | -
RXN-18886 | Farnesyldiphosphate => (4aR,8aS)-4a-methyl-1-methylidene-7-(propan-2-ylidene)decahydronaphthalene + PPi | several | 4.2.3.181 | - | -
RXN-8589 | Farnesyldiphosphate => alpha-Cadinene + PPi | several | - | - | -
23S rRNA (cytidine2498-2'-O)-methyltransferase | 23S-rRNA-cytidine-2498 + S-Adenosyl-L-methionine => 23S-rRNA-2-O-methylcytidine2498 + S-Adenosyl-homocysteine + H+ | several | 2.1.1.186 | - | -
L-glutamate transport via diffusion (extracellular to periplasm) | => | several | - | - | -
RXN-1827 | H2O => Maltose | several | 3.2.1.2 | - | -
(+)-gamma-cadinene synthase | Farnesyldiphosphate => (+)-gamma-Cadinene + PPi | several | 4.2.3.92 | - | -
23S rRNA (guanosine2251-2'-O)-methyltransferase | 23S-rRNA-guanine-2551 + S-Adenosyl-L-methionine => 2-O-methylguanosine2251 in 23S rRNA + S-Adenosyl-homocysteine + H+ | several | 2.1.1.185 | - | -
NONENAL-RXN | (3E)-3-nonenal <=> (2E)-2-nonenal | several | - | - | -
RXN0-2181.ce | => | several | - | - | -
RXN-18268 | Beta-D-Galactosides + CMP-N-acetylneuraminate => alpha-N-Acetylneuraminyl-2,6-beta-D-galactosyl-1,4-N-acetyl-beta-D- glucosamine + CMP + H+ | several | 2.4.99.1 | - | -
RXN-8586 | Farnesyldiphosphate => beta-cedrene + PPi | several | - | - | -
Oxaloacetate transport | => | several | - | - | -
RXN-17611 | tert-butoxymethanol => (CH3)3C-OH + Formaldehyde | several | - | - | 23116604
RXN-20086 | Methyl disulfide + NADH + H+ => 2 MTTL + NAD | several | - | - | -
(-)-alpha-cedrene synthase | Farnesyldiphosphate => alpha-Cedrene + PPi | several | - | - | -
Tannin acylhydrolase | Digallate + H2O => 2 Gallate + H+ | several | 3.1.1.20 | - | -
NAD transport, nuclear through pores | => | several | - | - | -
RXN-18266 | N-Acetyl-alpha-D-galactosaminide + UDP-D-galactopyranose => H+ + UDP + beta-D-Galactosyl-1,3-N-acetyl-D-galactosaminyl-R | several | 2.4.1.122 | - | -
RXN-15270 | CMP-N-acetylneuraminate + beta-D-Galactosyl-1,3-N-acetyl-D-galactosaminyl-R => CMP + beta-D-galactosyl-(1->3)-[(2->6)-N-acetyl-alpha-neuraminyl]-(N-acetyl-D-galactosaminyl)-R + H+ | several | 2.4.99.3 | - | -
CMP-N-acetylneuraminate:glycano-1,3-(N-acetyl-alpha-D-galactosaminyl)-glycoprotein alpha-2,6-N-acetylneuraminyltransferase | CMP-N-acetylneuraminate + beta-D-Galactosyl-1,3-N-acetyl-D-galactosaminyl-R => ALPHA-N-ACETYLNEURAMINYL-ETCETERA + CMP + H+ | several | 2.4.99.4 | - | -
(alpha-N-acetylneuraminyl-2,3-beta-galactosyl-1,3)-N-acetyl-galactosaminide 6-alpha-sialyltransferase | ALPHA-N-ACETYLNEURAMINYL-ETCETERA + CMP-N-acetylneuraminate => alpha-N-acetylneuraminyl-(2->3)-beta-D-galactose-(1->3)-(alpha-N-acetylneuraminyl-(2->6))-N-acetyl-D-galactosaminyl-R + CMP + H+ | several | 2.4.99.7 | - | -
(1->2)-(1->3)-alpha-D-mannan mannohydrolase | S. cerevisiae mannan (simplified) + 3 H2O => 3 D-Mannose + Unbranched-1-6-Mannan | several | 3.2.1.77 | - | -
1,6-alpha-D-mannan mannanohydrolase | Unbranched-1-6-Mannan + H2O => 2 16-alpha-D-Mannosyloligosaccharides | several | 3.2.1.101 | - | -
TRANS-RXN-317 | => | several | - | - | -
ATP:D-tagatose 6-phosphotransferase | ATP + D-tagatofuranose => ADP + H+ + D-Tagatose 6-phosphate | several | 2.7.1.101 | - | -
TRANS-RXN-218.cd | => | several | - | - | -
L-iduronidase | Dermatan-Sulfate + H2O => IdoA + Dermatan-NacGal | several | 3.2.1.76 | - | -
27S pre-rRNA (guanosine2922-2'-O)-methyltransferase | 16S rRNA guanine + S-Adenosyl-L-methionine => tRNA containing 2'-O-methylguanosine + S-Adenosyl-homocysteine + H+ | several | 2.1.1.167 | - | -
RXN-14904 | D-Ribose <=> beta-D-Ribofuranose | several | - | - | -
21S rRNA (uridine2791-2'-O)-methyltransferase | 21S-rRNA-uridine-2791 + S-Adenosyl-L-methionine => 21S-rRNA-2-O-methyluridine2791 + S-Adenosyl-homocysteine + H+ | several | 2.1.1.168 | - | -
TRANS-RXN0-535 | => | several | - | - | -
1,6-beta-D-glucan glucanohydrolase | (1,6-beta-D-glucosyl)(n) + n WATER => n Oligomers-Of-16beta-D-Glucans | several | 3.2.1.75 | - | -
16S rRNA (guanine527-N7)-methyltransferase | 16S-rRNA-guanine-527 + S-Adenosyl-L-methionine => 16S-rRNA-N7-methylguanine527 + S-Adenosyl-homocysteine | several | 2.1.1.170 | - | -
RXN1F-444 | UDP-glucose + kaempferol-3-O-beta-D-glucopyranoside-7-O-alpha-L-rhamnopyranoside => kaempferol 3-O-glucosyl(1->6)glucoside-7-O-rhamnoside + H+ + UDP | several | - | - | -
sodium transport via diffusion (extracellular to periplasm) | => | several | - | - | -
3.2.1.74-RXN | H2O => D-Glucose | several | 3.2.1.74 | - | -
16S rRNA (guanine1207-N2)-methyltransferase | 16S rRNA guanine + S-Adenosyl-L-methionine => 16S-rRNA-N2-methylguanine1207 + S-Adenosyl-homocysteine + H+ | several | 2.1.1.172 | - | -
proton transport via diffusion (extracellular to periplasm) | => | several | - | - | -
RXN-20079 | 3-Hydroxypropanal + H2O => 3-hydroxypropanal hydrate | several | - | - | 20150236
RXN-14900 | alpha-Mannosylglycerate + H2O => ALPHA-D-MANNOSE + Glycerate | several | 3.2.1.170 | - | 23179444
RXN-8577 | Geranyldiphosphate => (-)-2-carene + PPi | several | - | - | -
RXN-20078 | 3-Hydroxypropanal => Propenal + H2O | several | - | - | 20150236
(1->3)-(1->4)-beta-D-glucan 4-glucanohydrolase | lichenan + n WATER => n Short-glucans | several | 3.2.1.73 | - | -
23S rRNA (guanine2445-N2)-methyltransferase | 23S-rRNA-guanine-2445 + S-Adenosyl-L-methionine => 23S-RRNA-N2-METHYLGUANINE2445 + S-Adenosyl-homocysteine + H+ | several | 2.1.1.173 | - | -
GDPglucose:1,4-beta-D-glucan 4-beta-D-glucosyltransferase | GDP-glucose => GDP | several | 2.4.1.29 | - | -
RXN-18864 | Farnesyldiphosphate => 3,8-dimethyl-5-(propan-2-yl)-1,2,6,7,8,8a-hexahydroazulene + PPi | several | 4.2.3.179 | - | -
RXN-13727 | 2-furanmethanethiol + S-Adenosyl-L-methionine => S-Adenosyl-homocysteine + 2-[(methylsulfanyl)methyl]furan + H+ | several | 2.1.1.9 | - | 22795762
RXN-20077 | 2 3-Hydroxypropanal => 2-(2-hydroxyethyl)-1,3-dioxan-4-ol | several | - | - | 20150236
ATP:hygromycin-B 4-O-phosphotransferase | ATP + Hygromycin B <=> ADP + 4-O-phosphohygromycin + H+ | several | 2.7.1.163 | - | -
Geranyl-diphosphate pyrophosphate-lyase (cyclizing, | Geranyldiphosphate + H2O => Sabinene hydrate + PPi | several | 4.2.3.11 | - | -
rxn12057 | Geranyldiphosphate => Car-3-ene + PPi | several | - | - | -
23S rRNA (guanine745-N1)-methyltransferase | 23S-rRNA-guanine-745 + S-Adenosyl-L-methionine => 23S-rRNA-N1-methylguanine745 + S-Adenosyl-homocysteine + H+ | several | 2.1.1.187 | - | -
Acyl-CoA:isopenicillin N N-acyltransferase | Phenylacetyl-CoA + Isopenicillin N + H2O => CoA + L-2-Aminoadipate + Penicillin G + H+ | several | 2.3.1.164 | - | -
TRANS-RXN-172.ce | => | several | - | - | 17460040
RXN-13726 | thiophenol + S-Adenosyl-L-methionine => S-Adenosyl-homocysteine + (methylsulfanyl)benzene | several | 2.1.1.9 | - | 22795762
RXN-18863 | Geranyldiphosphate => 4-methyl-1-(propan-2-yl)bicyclo[3.1.0]hex-2-ene + PPi | several | 4.2.3.177 | - | -
vectoral H+ export | => | several | - | - | -
RXN-18857 | oleuropein + H2O => methyl (2S,3E,4S)-4-{2-[2-(3,4-dihydroxyphenyl)ethoxy]-2-oxoethyl}-3-ethylidene-2-hydroxy-3,4-dihydro-2H-pyran-5-carboxylate + D-Glucose | several | 3.2.1.206 | - | -
RXN-13725 | benzenecarbothioc acid + S-Adenosyl-L-methionine => S-Adenosyl-homocysteine + (S)-methyl thiobenzoate + H+ | several | 2.1.1.9 | - | 22795762
RXN-8573 | Farnesyldiphosphate => cyclosativene + PPi | several | - | - | -
RXN-18856 | DMAPP + 3 Isopentenyldiphosphate => (2Z,6Z,10Z)-tetraprenyl diphosphate + 3 PPi | several | 2.5.1.142 | - | -
1,2-beta-D-glucan glucanohydrolase | 1-2-Beta-D-Glucans + H2O => n Oligosaccharides | several | 3.2.1.71 | - | -
RXN-11570 | Keratan-sulfate-NAcGlcN6S + H2O => Keratan-sulfate-NAcGlc + H+ + Sulfate | several | 3.1.6.14 | - | 762121, 6458607, 6451222
RXN-16294 | ATP + 3-({[(2R,3R)-3-carbamoyloxiran-2-yl]carbonyl}amino)-L-alanine + L-Valine <=> ADP + 3-({[(2R,3R)-3-carbamoyloxiran-2-yl]carbonyl}amino)-L-alanyl-L-valine + H+ + Phosphate | several | 6.3.2.47 | - | -
L-glutamine transport via diffusion (extracellular to periplasm) | => | several | - | - | -
(R)-2-hydroxybutane-1,2,4-tricarboxylate hydro-lyase [(1R,2S)-1-hydroxybutane-1,2,4-tricarboxylate-forming] | Homocitrate <=> Homoisocitrate | several | 4.2.1.114 | - | 18765671
RXN-20069 | succanimate + H2O => NH3 + Succinate | several | 3.5.1.131 | - | -
RXN-8571 | Farnesyldiphosphate + H2O => longiborneol + PPi | several | - | - | -
2-sulfo-L-iduronate 2-sulfatase | Dermatan-sulfate-L-IdoA2S + H2O => DERMATAN-L-IDURONATE + 2 H+ + Sulfate | several | 3.1.6.13 | - | -
RXN-15660 | 16S -rRNA adenine + H2O => 28S-rRNA-containing-aPurinic-Sites + Adenine | several | - | - | -
RXN0-1701.cp | => | several | - | - | -
3-Hydroxy-2-methylpropanoyl-CoA hydrolase | 3-Hydroxyisobutyryl-CoA + H2O => 3-Hydroxyisobutyrate + CoA + H+ | several | 3.1.2.4 | - | -
RXN-18854 | Farnesyldiphosphate + H2O => (-)-10-epicubebol + PPi | several | 4.2.3.175 | - | -
1,4-alpha-D-Glucan:orthophosphate alpha-D-glucosyltransferase | Phosphate => Glucose-1-phosphate | several | 2.4.1.1 | - | -
RXN-20068 | 1-nitrobiuret + H2O => NH3 + 1-carboxynitrourea | several | 3.5.1.131 | - | -
exo-1,6-beta-glucosidase | DEAE-dextran + H2O => n Glucose | several | 3.2.1.70 | - | -
N-acetyl-D-galactosamine-6-sulfate 6-sulfohydrolase | Keratan-Gal-6S + H2O => Keratan-galactose + H+ + Sulfate | several | 3.1.6.4 | - | -
Cellobiose 2-epimerase | CELB <=> D-Glucosyl-D-mannose | several | 5.1.3.11 | - | -
RXN-20067 | Malonuric acid + H2O => NH3 + 1-carboxymalonamate | several | 3.5.1.131 | - | -
RXN-18852 | Farnesyldiphosphate => (1R,4aS,8aR)-4,7-dimethyl-1-(propan-2-yl)-1,2,4a,5,6,8a-hexahydronaphthalene + PPi | several | - | - | -
RXN-9881 | 1,2,3-Trichlorobenzene + NADH + O2 + H+ => (1R,2S)-3,4,5-trichlorocyclohexa-3,5-diene-1,2-diol + NAD | several | 1.14.12.26 | - | -
RXN-9882 | (1R,2S)-3,4,5-trichlorocyclohexa-3,5-diene-1,2-diol + NAD => 3,4,5-trichlorocatechol + NADH + 2 H+ | several | 1.3.1.119 | - | -
TRANS-RXN-227.cm | => | several | - | - | -
1-beta-D-fructan fructanohydrolase | a (2,1-beta-D-fructan) + H2O => D-Fructose + Fructooligosaccharides | several | 3.2.1.7 | - | -
(S)-piperazine-2-carboxamide amidohydrolase | (3S)-3-carbamoylpiperazin-1-ium + H2O <=> NH3 + (2S)-piperazin-1-ium-2-carboxylate | several | 3.5.1.101 | - | -
(+)-beta-pinene synthase | Geranyldiphosphate => (+)-beta-Pinene + PPi | several | 4.2.3.122 | - | -
Malate transport via diffusion (extracellular to periplasm) | => | several | - | - | 14671011
RXN-13706 | 2-Halobenzoate + NADH + O2 + H+ => CO2 + Catechol + Halide + NAD | several | 1.14.12.13 | - | -
(+)-alpha-pinene synthase | Geranyldiphosphate => (+)-alpha-Pinene + PPi | several | 4.2.3.121 | - | -
RXN-12384 | Amylopectin + H2O => 2 1-4-alpha-D-Glucan | several | 3.2.1.68 | - | -
2,6-beta-D-Fructan fructanohydrolase | 1-4-alpha-D-Glucan + n WATER => n 1-4-alpha-D-Glucan | several | 3.2.1.1 | - | -
(1->4)-alpha-D-glucan:(1->4)-alpha-D-glucan 6-alpha-D-[(1->4)-alpha-D-glucano]-transferase | n 1-4-alpha-D-Glucan => n Starch | several | 2.4.1.18 | - | -
(1->4)-alpha-D-glucan:(1->4)-alpha-D-glucan 4-alpha-D-[(1->4)-alpha-D-glucano]-transferase (cyclizing) | 1-4-alpha-D-Glucan <=> Cyclodextrins | several | 2.4.1.19 | - | -
RXN-13705 | 3-Methyl-quinolin-2-ol (CPD-14743) => 3-Methyl-quinolin-2-ol (CPD-963) | several | - | - | -
RXN-17601 | 2-hydroxyethyl-CoM + 2 NAD + H2O <=> 2-carboxyethyl-CoM + 2 NADH + 3 H+ | several | - | - | 15599705
4,8,12-Trimethyltridecanoyl-CoA:propanoyl-CoA | 3-Oxopristanoyl-CoA + CoA => 4,8,12-Trimethyltridecanoyl-CoA + Propionyl-CoA | several | 2.3.1.176 | - | -
2,3-dihydroxybenzenesulfonate 2,3-dioxygenase | 3-Sulfocatechol + O2 + H2O => (2Z,4E)-2-hydroxyhexa-2,4-dienedioate + 3 H+ + Sulfite | several | 1.13.11.2 | - | -
(2->6)-beta-D-fructan fructanohydrolase | a levan + n WATER => n Fructooligosaccharides | several | 3.2.1.65 | - | -
Potassium uptake | => | several | - | - | -
RXN-18849 | ATP + CoA + (4R)-2-(6-hydroxy-1,3-benzothiazol-2-yl)-4,5-dihydro-1,3-thiazole-4-carboxylate => AMP + (R)-4,5-dihydro-2-(6-hydroxy-1,3-benzothiazol-2-yl)thiazole-4-carboxyl-CoA + PPi | several | 6.2.1.52 | - | -
RXN-8560 | Farnesyldiphosphate => beta-Gurjunene + PPi | several | - | - | -
RXN-15656 | CpG-Sites + S-Adenosyl-L-methionine => 5mCpG-sites + S-Adenosyl-homocysteine + H+ | several | - | - | -
ABC TRANSPORTER 1 | => | several | - | - | 9546649
RXN-20060 | DMAPP + 1-4-Dihydroxy-2-naphthoate <=> Alizarin + PPi | several | - | - | -
UDPglucose:1,2-dihydroxy-9,10-anthraquinone | Alizarin + UDP-glucose => 1-Hydroxy-2-(beta-D-glucosyloxy)-9,10-anthraquinone + H+ + UDP | several | 2.4.1.103 | - | -
aclacinomycin A:oxygen oxidoreductase | (1R,2R,4S)-2-ethyl-2,7-dihydroxy-1-(methoxycarbonyl)-6,11-dioxo-4-{[2,3,6-trideoxy-4-O-{2,6-dideoxy-4-O-[(2R,6S)-6-methyl-5-oxotetrahydro-2H-pyran-2-yl]-alpha-L-lyxo-hexopyranosyl}-3-(dimethylammonio)-alpha-L-lyxo-hexopyranosyl]oxy}-1,2,3,4,6,11-hexahydrotetracen-5-olate + O2 => (1R,2R,4S)-2-ethyl-2,7-dihydroxy-1-(methoxycarbonyl)-6,11-dioxo-4-{[2,3,6-trideoxy-4-O-{2,6-dideoxy-4-O-[(2R,6S)-6-methyl-5-oxo-5,6-dihydro-2H-pyran-2-yl]-alpha-L-lyxo-hexopyranosyl}-3-(dimethylazaniumyl)-alpha-L-lyxo-hexopyranosyl]oxy}-1,2,3,4,6,11-hexahydrotetracen-5-olate + H2O2 | several | 1.3.3.14 | - | -
RXN-8559 | Farnesyldiphosphate => beta-longipinene + PPi | several | - | - | -
(2->6)-beta-D-fructofuranan 6-(beta-D-fructosyl)-D-fructose-hydrolase | a levan + n WATER => n CPD-13567 | several | 3.2.1.64 | - | -
R09328 | (1R,2S)-2,7-dihydroxy-1-(methoxycarbonyl)-2-methyl-4,6,11-trioxo-1,2,3,4,6,11-hexahydrotetracen-5-olate <=> NAME | several | 5.5.1.26 | - | -
RXN-14876 | auraviketone <=> NAME | several | 5.5.1.23 | - | -
CDP diacylglycerol hydrolase | CDP-DAG + H2O => CMP + 1-acyl-2-hexadecenoyl-sn-glycero-3-phosphate + 2 H+ | several | 3.6.1.26 | - | -
RXN-17599 | (2S)-2-azaniumyl-5-({(2R)-1-[(carboxylatomethyl)amino]-3-[(1-hydroxy-2-methylbut-3-en-2-yl)sulfanyl]-1-oxopropan-2-yl}amino)-5-oxopentanoate + 2 NAD + H2O <=> (2S)-2-azaniumyl-5-({(2R)-3-[(2-carboxylatobut-3-en-2-yl)sulfanyl]-1-[(carboxylatomethyl)amino]-1-oxopropan-2-yl}amino)-5-oxopentanoate + 2 NADH + 3 H+ | several | 1.1.1.398 | - | -
RXN-8558 | Farnesyldiphosphate => longicyclene + PPi | several | - | - | -
RXN-8557 | Farnesyldiphosphate => guaia-6,9-diene + PPi | several | - | - | 9442047
(1->3)-(1->4)-alpha-D-glucan 4-glucanohydrolase | Nigerans + n WATER => n 3-BETA-D-GLUCOSYLGLUCOSE + n CPD-13732 | several | 3.2.1.61 | - | -
CDPglycerol phosphoglycerohydrolase | CDPglycerol + H2O => CMP + Glycerol-3-phosphate + 2 H+ | several | 3.6.1.16 | - | -
(2E,6E)-farnesyl-diphosphate diphosphate-lyase (cyclizing, alpha-guaiene-forming) | Farnesyldiphosphate => (1S,4S,7R)-1,4-dimethyl-7-(prop-1-en-2-yl)-1,2,3,4,5,6,7,8-octahydroazulene + PPi | several | 4.2.3.87 | - | 9442047
RXN-8555 | Farnesyldiphosphate => seli-3,7(11)-diene + PPi | several | - | - | -
1,4-alpha-D-glucan maltotetraohydrolase | n WATER => n MALTOTETRAOSE | several | 3.2.1.60 | - | -
RXN-11554 | GlcA-n-6-O-sulfoGlcNS + n WATER <=> n Short-Heparan-Fragments | several | 3.2.1.166 | - | 9668050, 12213822, 12837765, 10446189, 12460766, 19748475
RXN-8554 | Farnesyldiphosphate => (Z,E)-germacrene B + PPi | several | - | - | -
C1A heparanase | GlcA-n-3-O-sulfoGlcNS + n WATER => n Short-Heparan-Fragments | several | 3.2.1.166 | - | -
(7,8-dihydropterin-6-yl)methyl diphosphate:4-(beta-D-ribofuranosyl)aniline 5'-phosphate 6-hydroxymethyl-7,8-dihydropterintransferase | (1S)-1-(4-aminophenyl)-1,4-anhydro-5-O-phosphonato-D-ribitol + 2-Amino-4-hydroxy-6-hydroxymethyl-7-8-dihydropteridinediphosphate => (1S)-1-(4-{[(2-amino-4-oxo-3,4,7,8-tetrahydropteridin-6-yl)methyl]amino}phenyl)-1,4-anhydro-5-O-phosphonato-D-ribitol + PPi | several | 2.5.1.105 | - | -
1,3-(1,3,1,4)-beta-D-glucan 3(4)-glucanohydrolase | Beta-D-glucan-w-C-3-substitution + H2O => 2 Beta-D-Glucans | several | 3.2.1.6 | - | -
(2E,6E)-farnesyl-diphosphate diphosphate-lyase (cyclizing, beta-copaene-forming) | Farnesyldiphosphate => (1S,6S,7S,8S)-1-methyl-3-methylene-8-(propan-2-yl)-tricyclo[4.4.0.0(2,7)]decane + PPi | several | 4.2.3.127 | - | -
(2E,6E)-farnesyl-diphosphate diphosphate-lyase [(Z)-gamma-bisabolene-forming] | Farnesyldiphosphate => gamma-Bisabolene + PPi | several | 4.2.3.40 | - | -
3.2.1.59-RXN | H2O => D-Glucose | several | 3.2.1.59 | - | -
sugar-phosphatase | Sugar-Phosphate + H2O => Phosphate + Sugar | several | 3.1.3.23 | - | -
(2E,6E)-farnesyl-diphosphate diphosphate-lyase (8-epi-cedrol-forming) | Farnesyldiphosphate + H2O => (-)-epicedrol + PPi | several | 4.2.3.39 | - | -
RXN-8548 | Farnesyldiphosphate => alpha-Cubebene + PPi | several | - | - | -
3.2.1.58-RXN | H2O => ALPHA-D-GLUCOSE | several | 3.2.1.58 | - | -
COMT I | Catechols + S-Adenosyl-L-methionine => S-Adenosyl-homocysteine + Guaiacols + H+ | several | 2.1.1.6 | - | -
RXN-14865 | epsilon-Rhodomycinone + H2O => 15-demethoxy-epsilon-rhodomycinone + Methanol + H+ | several | 3.1.1.95 | - | -
RXN-14866 | 15-demethoxy-epsilon-rhodomycinone + H+ => CO2 + 15-decarboxymethyl-epsilon-rhodomycinone | several | - | - | 14607118
gamma-terpinene synthase | Geranyldiphosphate => gamma-Terpinene + PPi | several | 4.2.3.114 | - | -
RXN-9861 | (+)-2-chloromuconolactone <=> 2-Chloro-cis,cis-muconate + H+ | several | 5.5.1.7 | - | -
S-adenosyl-L-methionine:glucuronoxylan-D-glucuronate 4-O-methyltransferase | GLUCURONOXYLAN-D-GLUCURONATE + S-Adenosyl-L-methionine => S-Adenosyl-homocysteine + 4-O-methyl-alpha-D-glucuronate derivative + H+ | several | 2.1.1.112 | - | -
alpha-terpinene synthase | Geranyldiphosphate => alpha-Terpinene + PPi | several | 4.2.3.115 | - | -
isopullulanase | Pullulans + n WATER => n+1 CPD-13564 | several | 3.2.1.57 | - | -
RXN-16280 | ATP + Acarbose <=> ADP + 4,6-dideoxy-4-({(1S,4R,5S,6S)-4,5,6-trihydroxy-3-[(phosphonatooxy)methyl]cyclohex-2-en-1-yl}azaniumyl)-alpha-D-glucopyranosyl-(1->4)-alpha-D-glucopyranosyl-(1->4)-D-glucopyranose + H+ | several | 2.7.1.187 | - | -
RXN-14863 | (1R,2R,4S)-2-ethyl-2,7-dihydroxy-1-(methoxycarbonyl)-6,11-dioxo-4-{[2,3,6-trideoxy-4-O-{2,6-dideoxy-4-O-[(2R,6S)-6-methyl-5-oxotetrahydro-2H-pyran-2-yl]-alpha-L-lyxo-hexopyranosyl}-3-(dimethylammonio)-alpha-L-lyxo-hexopyranosyl]oxy}-1,2,3,4,6,11-hexahydrotetracen-5-olate + H2O => 15-demethoxy-aclacinomycin A + Methanol + H+ | several | 3.1.1.95 | - | -
RXN-8545 | Farnesyldiphosphate => 3,5,5,9-tetramethyl-2,4a,5,6,7,9a-hexahydro-1H-benzo[7]annulene + PPi | several | - | - | -
L-Gulono-1,4-lactone:NADP+ 1-oxidoreductase | L-Gulonolactone + NADP <=> Glucurone + NADPH + H+ | several | 1.1.1.20 | - | -
D-Glucuronolactone:NAD+ oxidoreductase | Glucurone + NAD + 2 H2O => Glucarate + NADH + 3 H+ | several | 1.2.1.3 | - | -
D-Glucuronolactone lactonohydrolase | Glucurone + H2O => Glucuronate + H+ | several | - | - | -
RXN-20044 | Farnesyldiphosphate => (-)-5-epi-eremophilene + PPi | several | 4.2.3.199 | - | -
RXN-8544 | Farnesyldiphosphate => (6xi)-himachal-1(11),4-diene + PPi | several | - | - | -
alpha-L-arabinan arabinofuranohydrolase | H2O => alpha-L-Arabinose | several | 3.2.1.55 | - | -
RXN-16279 | ATP + (2S,3S,4S,5R)-2,3,4,5-tetrahydroxy-5-(hydroxymethyl)cyclohexan-1-one <=> ADP + (2S,3S,4S,5R)-2,3,4,5-tetrahydroxy-5-(phosphooxymethyl)cyclohexanone + H+ | several | 2.7.1.188 | - | -
RXN-16712 | (2S,3S,4S,5R)-2,3,4,5-tetrahydroxy-5-(phosphooxymethyl)cyclohexanone <=> (2R,3S,4S,5R)-2,3,4,5-tetrahydroxy-5-(phosphonooxymethyl)cyclohexanone | several | 5.1.3.35 | - | -
RXN-14861 | (1S,3R,4R)-3-ethyl-3,5,12-trihydroxy-10-methoxy-4-(methoxycarbonyl)-6,11-dioxo-1,2,3,4,6,11-hexahydrotetracen-1-yl 3-azaniumyl-2,3,6-trideoxy-alpha-L-lyxo-hexopyranoside + H2O => 10-carboxy-13-deoxydaunorubicin + Methanol + H+ | several | - | - | 9098063
RXN-20043 | Farnesyldiphosphate + 2 H2O => (3R,4aS,5S,8aS)-3-(2-hydroxypropan-2-yl)-5,8a-dimethyloctahydronaphthalen-4a(2H)-ol + PPi | several | 4.2.3.197 | - | -
RXN-8543 | Farnesyldiphosphate => 3,5,5-trimethyl-9-methylene-2,4a,5,6,7,8,9,9a-octahydro-1H-benzo[7]annulene + PPi | several | - | - | -
RXN-8542 | Farnesyldiphosphate => (5xi,10xi)-eudesma-4(14),6-diene + PPi | several | - | - | -
N-acetyl-beta-D-galactosaminidase | H2O + an N-acetyl-beta-D-galactosaminide => N-acetyl-D-galactosamine + Alcohol | several | 3.2.1.53 | - | -
RXN-13679 | 2-acetamido-3-[(4-hydroxy-1-oxononan-3-yl)sulfanyl]propanoate + H2O => Acetate + 4-hydroxy-2-nonenal-[L-Cys] conjugate | several | - | - | -
RXN-14859 | epsilon-Rhodomycinone + NADP <=> maggiemycin + NADPH + H+ | several | 1.1.1.362 | - | -
(1,4)-beta-D-glucuronan lyase | H2O <=> 4-deoxy-alpha-L-threo-hex-4-enopyranoside | several | 4.2.2.14 | - | -
xanthan lyase | xanthan <=> 4,6-pyruvoyl-beta-D-mannose + 4-deoxy-alpha-L-threo-hex-4-enopyranoside | several | 4.2.2.12 | - | -
3.2.1.52-RXN | N-Acetyl-beta-D-Hexosaminides + H2O => Alcohols + N-acetyl-beta-D-hexosamines | several | 3.2.1.52 | - | -
RXN-16275 | 1-hexadecanoyl-2-acyl-sn-glycero-3-phosphocholine + Lipid IV(A) => 2-Acylglycero-Phosphocholines + 2-deoxy-6-O-(2-deoxy-3-O-[(3R)-3-hydroxytetradecanoyl]-2-{[(3R)-3-hydroxytetradecanoyl]amino}-4-O-phosphonato-beta-D-glucopyranosyl)-2-{[(3R)-3-(hexadecanoyloxy)tetradecanoyl]amino}-3-O-[(3R)-3-hydroxytetradecanoyl]-1-O-phosphonato-alpha-D-glucopyranose | several | 2.3.1.251 | - | 11013210
RXN-20038 | N-propanoyl-gamma-L-glutamyl-L-orornithine-delta-lactam ethyl ester + H2O => N-propanoyl-gamma-L-glutamyl-L-orornithine-delta-lactam + Ethanol + H+ | several | - | - | 29792671
RXN-20039 | N-propanoyl-gamma-L-glutamyl-L-orornithine-delta-lactam + H2O => gamma-L-glutamyl-L-orornithine-delta-lactam + Propionate | several | - | - | 29792671
N-acetyl-alpha-D-glucosaminidase | ALPHA_ACETYLGLUCOSAMINIDES + H2O => 2-(acetylamino)-2-deoxy-alpha-D-glucopyranose + Alcohol | several | 3.2.1.50 | - | -
RXN-18838 | reduced krill luciferin + O2 => oxidized krill luciferin + hn + H2O | several | 1.13.12.18 | - | -
N-acetyl-alpha-D-galactosaminidase | Core6 + H2O => N-Acetyl-D-chondrosamine + D-Gal-NAc--Glycoproteins | several | 3.2.1.49 | - | -
N-acetyl galactosaminoglycan deacetylase | D-Gal-NAc--Glycoproteins + H2O => Acetate + CPD-8572 | several | 3.1.1.58 | - | -
RXN-18288 | CMP-N-acetylneuraminate + D-Gal-NAc--Glycoproteins => CMP + H+ + Sialyl-Tn-Antigen | several | 2.4.99.3 | - | -
D-Glucosyl-N-acylsphingosine glucohydrolase | Glucocerebroside + H2O => D-Glucose + Ceramide | several | 3.2.1.45 | - | -
RXN-18835 | Orsellinyl-ArmB + H2O => ACP + Orsellinate + H+ | several | - | - | -
RXN-16965 | UDP-glucose => UDP | several | - | - | -
RXN-18241 | CDPglycerol + 2 H2O => Cytidine + Glycerol-3-phosphate + 2 H+ + Phosphate | several | - | - | -
RXN-14850 | D-Altrose (D-altropyranoses) <=> D-Altrose (ALTROSE) | several | - | - | -
alpha-D-galactosyl-(1->4)-beta-D-galactosyl-(1->4)-beta-D-glucosyl-(1&harr,1)-ceramide galactohydrolase | Trihexosylceramide + H2O => Galactose + Lactosyl-Ceramides | several | 3.2.1.47 | - | -
12-deoxynogalonic acid:oxygen 12-oxidoreductase | 12-Deoxynogalonic acid + O2 => Nogalonic acid + H2O | several | 1.13.12.22 | - | -
16alpha-Hydroxyprogesterone hydro-lyase | 16alpha-Hydroxyprogesterone <=> 16-Dehydroprogesterone + H2O | several | 4.2.1.98 | - | -
beta-D-Glucose:oxygen 1-oxidoreductase | beta-D-Glucose + O2 => Gluconolactone + H2O2 | several | 1.1.3.4 | - | -
RXN-14849 | D-Talose <=> aldehydo-D-talose | several | - | - | -
alpha-L-fucosidase | Fucoidans + H2O => Fucoses + a fucose sulfate | several | 3.2.1.44 | - | -
S-Adenosyl-L-methionine:carnosine N-methyltransferase | Carnosine + S-Adenosyl-L-methionine => S-Adenosyl-homocysteine + Anserine + H+ | several | 2.1.1.22 | - | -
beta-alanyl-Npi-methyl-L-histidine hydrolase | Anserine + H2O => beta-Alanine + 1-Methylhistidine | several | 3.4.13.20, 3.4.13.5 | - | -
RXN-14848 | D-Idose <=> aldehydo-D-idose | several | - | - | -
beta-L-rhamnosidase | 6-deoxy-beta-L-mannopyranoside + H2O => beta-L-Rhamnose + Non-Rhamonsylated-Rhamnosyl-Acceptors | several | 3.2.1.43 | - | -
rxn04528 | 5-Deoxodihydrokalafungin + O2 => Dihydrokalafungin + H2O | several | - | - | 1766437, 9209048, 12514126
NADPH:hydrogen-peroxide oxidoreductase | H2O2 + NADPH + H+ => NADP + 2 H2O | several | 1.11.1.2 | - | -
RXN-18832 | Farnesyldiphosphate + H2O => (+)-hedycaryol + PPi | several | 4.2.3.174 | - | -
RNA ligase | 3Prime-OH-Terminated-RNAs + 5'-phospho-ribonucleotide-[tRNAHis] + ATP => AMP + PPi + RNA-Holder | several | 6.5.1.3 | - | -
RXN-14843 | desulfo-A47934 + 3-phosphoadenylylsulfate => Adenosine 3-5-bisphosphate + CPD-15750 + H+ | several | 2.8.2.36 | - | -
alpha-L-rhamnosidase | 6-deoxy-alpha-L-mannopyranoside + H2O => beta-L-Rhamnose + Non-Rhamonsylated-Rhamnosyl-Acceptors | several | 3.2.1.40 | - | -